One subsystem of SRR9206234.asm1 (Gibbons-Lab/2021_microbiome_course_data), a genome-scale metabolic model of an organism or community that the file does not name: 6 reactions and 5 genes.
The model file names no subsystems; reactions are grouped by the subsystem or pathway that their identifiers have in BiGG, VMH, KEGG or MetaCyc, so a group may be only a fragment of its pathway.

1. Arabinose reductase, EC 1.1.1.2, 1.1.1.21
   L-Arabinose + H+ + NADPH ⇌ L Arabinitol + NADP+  (cytosol)
   Genes: k141_92_80
   MetaNetX MNXR95911

2. Glyoxalate carboligase, EC 4.1.1.47
   2 Glyoxylate + H+ → 2 Hydroxy 3 oxopropanoate + CO2  (cytosol)
   Genes: k141_91_42
   Rhea 10136, 10137; KEGG R00013; MetaNetX MNXR100303

3. 2 hydroxy 3 oxopropionate reductase  NAD, EC 1.1.1.60
   (R)-Glycerate + NAD+ ⇌ 2 Hydroxy 3 oxopropanoate + H+ + NADH  (cytosol)
   Rhea 18845, 18846; KEGG R01745; MetaNetX MNXR100682

4. Inositol catabolic reactions  lumped
   2-Inosose + ATP → ADP + Dihydroxyacetone phosphate + 2 H+ + Malonate semialdehyde  (cytosol)
   Genes: k141_25_256 and k141_47_42
   MetaNetX MNXR100843

5. B phosphoglucomutase, EC 5.4.2.6
   Beta D glucose 6 phosphate ⇌ Beta D Glucose 1 phosphate  (cytosol)
   Rhea 20113, 20114; KEGG R02728; MetaNetX MNXR102549

6. Succinate dehydrogenase
   FADH2 [cytosol] + 2 H+ [extracellular space] + Menaquinone 7 [cytosol] → FAD [cytosol] + 2 H+ [cytosol] + Menaquinol 7 [cytosol]
   Genes: k141_26_17
   MetaNetX MNXR104631

Subsystem: Carbohydrates and related molecules